anandamide biosynthesis I in Limosilactobacillus reuteri
Subsystem of I49 (AGStecher/OMM12-Resource), a genome-scale metabolic model of Limosilactobacillus reuteri. It holds 17 reactions.

- Acyl-CoA + 2-Acyl-sn-glycerol 3-phosphate => H+ + CoA + 1,2-diacyl-sn-glycerol 3-phosphate in the cytosol. Acyl-CoA:2-acyl-sn-glycerol-3-phosphate O-acyltransferase (EC 2.3.1.51), no gene assigned.
- H+ + Dodecanoyl-ACP + 1-dodecanoyl-sn-glycerol 3-phosphate => ACP + 1,2-didodecanoyl-sn-glycerol 3-phosphate in the cytosol. 1-tetradecanoyl-sn-glycerol 3-phosphate O-acyltransferase (n-C12:0) (EC 2.3.1.51), no gene assigned.
- H+ + Myristoyl-ACP + 1-tetradecanoyl-sn-glycerol 3-phosphate <=> ACP + 1,2-ditetradecanoyl-sn-glycerol 3-phosphate in the cytosol. 1-tetradecanoyl-sn-glycerol 3-phosphate O-acyltransferase (n-C14:0) (EC 2.3.1.51), no gene assigned.
- Tetradecenoyl-ACP + 1-tetradec-7-enoyl-sn-glycerol 3-phosphate => ACP + 1,2-ditetradec-7-enoyl-sn-glycerol 3-phosphate in the cytosol. 1-tetradec-7-enoyl-sn-glycerol 3-phosphate O-acyltransferase (n-C14:1) (EC 2.3.1.51), no gene assigned.
- Palmitoyl-ACP + 1-hexadecanoyl-sn-glycerol 3-phosphate => ACP + 1,2-dihexadecanoyl-sn-glycerol 3-phosphate in the cytosol. 1-hexadecanoyl-sn-glycerol 3-phosphate O-acyltransferase (n-C16:0) (EC 2.3.1.51), no gene assigned.
- Hexadecenoyl-ACP + 1-hexadec-9-enoyl-sn-glycerol 3-phosphate => ACP + 1,2-dihexadec-9-enoyl-sn-glycerol 3-phosphate in the cytosol. 1-hexadec-7-enoyl-sn-glycerol 3-phosphate O-acyltransferase (n-C16:1) (EC 2.3.1.51), no gene assigned.
- H+ + Octadecanoyl-ACP + 1-octadecanoyl-sn-glycerol 3-phosphate => ACP + 1,2-dioctadecanoyl-sn-glycerol 3-phosphate in the cytosol. 1-octadecanoyl-sn-glycerol 3-phosphate O-acyltransferase (n-C18:0) (EC 2.3.1.51), no gene assigned.
- Octadecenoyl-ACP + 1-octadec-11-enoyl-sn-glycerol 3-phosphate => ACP + 1,2-dioctadec-11-enoyl-sn-glycerol 3-phosphate in the cytosol. 1-octadec-7-enoyl-sn-glycerol 3-phosphate O-acyltransferase (n-C18:1) (EC 2.3.1.51), no gene assigned.
- Palmitoyl-CoA + 1-hexadecanoyl-sn-glycerol 3-phosphate => CoA + 1,2-dihexadecanoyl-sn-glycerol 3-phosphate in the cytosol. palmitoyl-1-acylglycerol-3-phosphate O-acyltransferase (EC 2.3.1.51), no gene assigned.
- H+ + Myristoyl-CoA + 1-tetradecanoyl-sn-glycerol 3-phosphate => CoA + 1,2-ditetradecanoyl-sn-glycerol 3-phosphate in the cytosol. myristoyl-1-acylglycerol-3-phosphate O-acyltransferase (EC 2.3.1.51), no gene assigned.
- H+ + 1-octadecanoyl-sn-glycerol 3-phosphate + strcoa => CoA + 1,2-dioctadecanoyl-sn-glycerol 3-phosphate in the cytosol. stearoyl-1-acylglycerol-3-phosphate O-acyltransferase (EC 2.3.1.51), no gene assigned.
- fa11coa + 1-isoheptadecanoyl-sn-glycerol 3-phosphate => H+ + CoA + 1,2-diisoheptadecanoyl-sn-glycerol 3-phosphate in the cytosol. isoheptadecanoyl-1-acylglycerol-3-phosphate O-acyltransferase (EC 2.3.1.51), no gene assigned.
- fa12coa + 1-anteisoheptadecanoyl-sn-glycerol 3-phosphate => H+ + CoA + 1,2-dianteisoheptadecanoyl-sn-glycerol 3-phosphate in the cytosol. anteisoheptadecanoyl-1-acylglycerol-3-phosphate O-acyltransferase (EC 2.3.1.51), no gene assigned.
- fa1coa + 1-isotetradecanoyl-sn-glycerol 3-phosphate => H+ + CoA + 1,2-diisotetradecanoyl-sn-glycerol 3-phosphate in the cytosol. isotetradecanoyl-1-acylglycerol-3-phosphate O-acyltransferase (EC 2.3.1.51), no gene assigned.
- fa3coa + 1-isopentadecanoyl-sn-glycerol 3-phosphate => H+ + CoA + 1,2-diisopentadecanoyl-sn-glycerol 3-phosphate in the cytosol. isopentadecanoyl-1-acylglycerol-3-phosphate O-acyltransferase (EC 2.3.1.51), no gene assigned.
- fa4coa + 1-anteisopentadecanoyl-sn-glycerol 3-phosphate => H+ + CoA + 1,2-dianteisopentadecanoyl-sn-glycerol 3-phosphate in the cytosol. anteisopentadecanoyl-1-acylglycerol-3-phosphate O-acyltransferase (EC 2.3.1.51), no gene assigned.
- fa6coa + 1-isohexadecanoyl-sn-glycerol 3-phosphate => H+ + CoA + 1,2-diisohexadecanoyl-sn-glycerol 3-phosphate in the cytosol. isohexadecanoyl-1-acylglycerol-3-phosphate O-acyltransferase (EC 2.3.1.51), no gene assigned.